Riboflavin metabolism in Bifidobacterium margollesii
Subsystem of 2020964.0 (lanl/friendlyNets), a genome-scale metabolic model of Bifidobacterium margollesii. It holds 9 reactions and 5 genes.
The model file names no subsystems; reactions are grouped by the subsystem or pathway that their identifiers have in BiGG, VMH, KEGG or MetaCyc, so a group may be only a fragment of its pathway.

reaction | equation | compartment | EC | gene rule | PMID
D-ribulose 5-phosphate formate-lyase (L-3,4-dihydroxybutan-2-one 4-phosphate-forming) | D-Ribulose5-phosphate -> Formate + 3-4-dihydroxy-2-butanone4-phosphate + H+ | cytosol | 4.1.99.12 | WP_243390260.1 | -
5-amino-6-(D-ribitylamino)uracil butanedionetransferase | 4--1-D-Ribitylamino-5-aminouracil + 3-4-dihydroxy-2-butanone4-phosphate -> 6-7-Dimethyl-8--1-D-ribityllumazine + 2 H2O + Phosphate + H+ | cytosol | 2.5.1.78 | WP_101616096.1 | -
6,7-Dimethyl-8-(1-D-ribityl)lumazine:6,7-dimethyl-8-(1-D-ribityl)lumazine 2,3-butanediyltransferase | H+ + 2 6-7-Dimethyl-8--1-D-ribityllumazine -> Riboflavin + 4--1-D-Ribitylamino-5-aminouracil | cytosol | 2.5.1.9 | WP_101616094.1 | -
ATP:riboflavin 5'-phosphotransferase | Riboflavin + ATP -> FMN + ADP + H+ | cytosol | 2.7.1.26 | WP_101615861.1 | -
ATP:FMN adenylyltransferase | ATP + FMN -> FAD + PPi | cytosol | 2.7.7.2 | WP_101615861.1 | -
GTP 7,8-8,9-dihydrolase (diphosphate-forming) | 3 H2O + GTP -> 2,5-Diamino-6-(5'-phosphoribosylamino)-4-pyrimidineone + PPi + Formate + 3 H+ | cytosol | 3.5.4.25 | WP_243390260.1 | -
2,5-Diamino-6-hydroxy-4-(5-phosphoribosylamino)-pyrimidine 2-aminohydrolase | H2O + H+ + 2,5-Diamino-6-(5'-phosphoribosylamino)-4-pyrimidineone -> 5-Amino-6--5-phosphoribosylaminouracil + NH3 | cytosol | 3.5.4.26 | WP_207763381.1 | -
5-amino-6-(5-phosphoribitylamino)uracil:NADP+ 1'-oxidoreductase | 5-Amino-6--5-phosphoribitylaminouracil + NADP <-> NADPH + H+ + 5-Amino-6--5-phosphoribosylaminouracil | cytosol | 1.1.1.193 | WP_207763381.1 | -
2,5-diamino-6-ribitylamino-4(3H)-pyrimidinone 5'-phosphate deaminase | 2,5-diamino-6-ribitylamino-4(3H)-pyrimidinone 5'-phosphate + H2O + H+ -> NH3 + 5-Amino-6--5-phosphoribitylaminouracil | cytosol | 3.5.4.- | WP_207763381.1 | -

Genes: WP_243390260.1, WP_101615861.1, WP_101616096.1, WP_101616094.1, WP_207763381.1